AGORA2 Campylobacter jejuni str NCCP No 15742: ROS detoxification
Organism: Campylobacter jejuni str NCCP No 15742
3 reactions and 8 genes.

1. Superoxide Dismutase, EC 1.15.1.1
   2 proton + 2 superoxide → Hydrogen peroxide + O2  (cytosol)
   Genes: H463_RS0100835
   KEGG R00275; MetaNetX MNXR104498

2. hydrogen peroxide reductase (thioredoxin), EC 1.11.1.7
   Hydrogen peroxide + Reduced thioredoxin → 2 Water + Oxidized thioredoxin  (cytosol)
   Genes: WP_002851157.1 or WP_002884226.1 or WP_002852864.1 or H463_RS0100725 or WP_002888338.1
   MetaNetX MNXR84323

3. Hydrogen-Peroxide:Hydrogen-Peroxide Oxidoreductase Ec:1.11.1.6
   2 Hydrogen peroxide → 2 Water + O2  (cytosol)
   Genes: (H463_RS0106820 or WP_020247106.1) or (WP_020247106.1 or H463_RS0106820)
   MetaNetX MNXR1045